One subsystem of TBepi3207 (celawson87/reverseEcology), a genome-scale metabolic model of an organism or community that the file does not name: 5 reactions and 6 genes.
The model file names no subsystems; reactions are grouped by the subsystem or pathway that their identifiers have in BiGG, VMH, KEGG or MetaCyc, so a group may be only a fragment of its pathway.

1. D-Fructose 1-phosphate D-glyceraldehyde-3-phosphate-lyase, EC 4.1.2.13
   D-fructose-1-phosphate ⇌ Glycerone-phosphate + D-Glyceraldehyde  (cytosol)
   Genes: TBepi3207_CDS_1043

2. L-Rhamnulose-1-phosphate lactaldehyde-lyase, EC 4.1.2.19
   L-Rhamnulose 1-phosphate ⇌ Glycerone-phosphate + L-Lactaldehyde  (cytosol)
   Genes: TBepi3207_CDS_964 and TBepi3207_CDS_964

3. L-Rhamnose ketol-isomerase, EC 5.3.1.14
   L-Rhamnose ⇌ L-Rhamnulose  (cytosol)
   Genes: TBepi3207_CDS_965

4. ATP:L-rhamnulose 1-phosphotransferase, EC 2.7.1.5
   ATP + L-Rhamnulose ⇌ ADP + L-Rhamnulose 1-phosphate  (cytosol)
   Genes: TBepi3207_CDS_963

5. D-Mannose 6-phosphate 1,6-phosphomutase, EC 5.4.2.8
   D-mannose-6-phosphate ⇌ D-Mannose1-phosphate  (cytosol)
   Genes: TBepi3207_CDS_787 or TBepi3207_CDS_1024

Subsystem: Fructose and mannose metabolism